Psychrobacter_sp_S7_bc06_testmultiplegenomes (TheMEMOLab/SalmonMicrobialGenomeAtlas_SMGA): Reactions with no subsystem (part 1 of 3)
Organism: an organism or community that the file does not name
310 reactions and 212 genes.

reaction | equation | compartment | EC | gene rule | PMID
R_rxn00104: polyphosphate kinase | ATP + H+ + Diphosphate <=> ADP + Inorganic triphosphate | cytosol | 2.7.4.1 | Psychrobacter_sp._S7_bc06__testmultiplegenomes.RAST.CDS.1986 | -
R_rxn10052: adenylate kinase Inorganic triphosphate | AMP + Inorganic triphosphate <=> ADP + Diphosphate | cytosol | - | Psychrobacter_sp._S7_bc06__testmultiplegenomes.RAST.CDS.1828 | -
R_rxn42230 | 2 ATP + Reduced-Flavoproteins + 2 Cbi(II) <=> 3 H+ + 2 Inorganic triphosphate + 2 Adenosyl cobinamide + Oxidized-Flavoproteins | cytosol | 2.5.1.17 | Psychrobacter_sp._S7_bc06__testmultiplegenomes.RAST.CDS.1503 or Psychrobacter_sp._S7_bc06__testmultiplegenomes.RAST.CDS.1674 | -
R_rxn00558: D glucose 6 phosphate aldose ketose isomerase | D-Glucose 6-phosphate <=> D-Fructose 6-phosphate | cytosol | 5.3.1.9 | Psychrobacter_sp._S7_bc06__testmultiplegenomes.RAST.CDS.107 | -
R_rxn00950: Cystathionine L homocysteine lyase deaminating | H2O + L-Cystathionine => Pyruvate + Ammonium + L-Homocysteine | cytosol | 4.4.1.8 | Psychrobacter_sp._S7_bc06__testmultiplegenomes.RAST.CDS.2707 | -
R_rxn01241: Dihydrolipoamide NAD plus oxidoreductase | NAD+ + Dihydrolipoamide <=> H+ + NADH + Lipoamide | cytosol | 1.8.1.4 | Psychrobacter_sp._S7_bc06__testmultiplegenomes.RAST.CDS.92 or Psychrobacter_sp._S7_bc06__testmultiplegenomes.RAST.CDS.1706 | -
R_rxn01480: 3 Hydroxy 2 methylpropanoate NAD plus oxidoreductase | NAD+ + 3-Hydroxy-2-methylpropanoate <=> H+ + NADH + 2-Methyl-3-oxopropanoate | cytosol | 1.1.1.31 | (Psychrobacter_sp._S7_bc06__testmultiplegenomes.RAST.CDS.1581 or Psychrobacter_sp._S7_bc06__testmultiplegenomes.RAST.CDS.2393) or Psychrobacter_sp._S7_bc06__testmultiplegenomes.RAST.CDS.1470 | -
R_rxn00671: 2 Methyl 3 oxopropanoate NAD plus oxidoreductase CoA propanoylating | NAD+ + CoA + 2-Methyl-3-oxopropanoate <=> CO2 + NADH + Propanoyl-CoA | cytosol | 1.2.1.27 | Psychrobacter_sp._S7_bc06__testmultiplegenomes.RAST.CDS.1474 | -
R_rxn02270: Branched chain acyl CoA dehydrogenase | FADH2 + Trans-2-Methylbut-2-enoyl-CoA => H+ + FAD + 2-Methylbutanoyl-CoA | cytosol | 1.3.99.12 | Psychrobacter_sp._S7_bc06__testmultiplegenomes.RAST.CDS.1473 | -
R_rxn02898: O Succinylbenzoyl CoA 1 4 dihydroxy 2 naphthoate lyase | O-Succinylbenzoyl-CoA => CoA + 1,4-Dihydroxy-2-naphthoate | cytosol | 4.1.3.36 | unknown gene | -
R_rxn03194: S 2 Aceto 2 hydroxybutanoate pyruvate lyase carboxylating | Hydroxy ethyl Thiamin diphosphate + 2-Oxobutanoate <=> Thiamine diphosphate + (S)-2-Aceto-2-hydroxybutanoate | cytosol | 2.2.1.6 | Psychrobacter_sp._S7_bc06__testmultiplegenomes.RAST.CDS.596 and Psychrobacter_sp._S7_bc06__testmultiplegenomes.RAST.CDS.595 | -
bio1: GramNegativeBiomass auto biomass | 40.1102 ATP + 35.5403 H2O + 0.00280616 Thiamine diphosphate + 0.00280616 Riboflavin + 0.00280616 Fe2+ + 0.00280616 Iron (Fe3+) + 0.00280616 NAD+ + 0.00280616 NADP+ + 0.219088 L-Glutamate + 0.219088 L-Glutamine + 0.00280616 Reduced glutathione + 0.00280616 CoA + 0.0908319 UTP + 0.00280616 FMN + 0.00280616 FAD + 0.00280616 Pyridoxal 5'-phosphate + 0.127801 L-Methionine + 0.00280616 S-Adenosyl-L-methionine + 0.179456 L-Serine + 0.427934 L-Alanine + 0.00280616 Protoheme + 0.135407 GTP + 0.200831 L-Aspartate + 0.50987 Glycine + 0.00280616 UDP-N-acetyl-D-glucosamine + 0.285438 L-Lysine + 0.200831 L-Asparagine + 0.0841036 CTP + 0.00280616 Sulfate + 0.00280616 Putrescine + 0.184355 L-Proline + 0.0472019 L-Tryptophan + 0.154519 L-Phenylalanine + 0.120677 L-Tyrosine + 0.0761465 L-Cysteine + 0.00280616 5,6,7,8-Tetrahydrofolate + 0.00280616 10-Formyltetrahydrofolate + 0.00280616 5-Methyltetrahydrofolate + 0.211073 L-Threonine + 0.00280616 Biotin + 0.246697 L-Arginine + 0.375389 L-Leucine + 0.0182649 DATP + 0.0792636 L-Histidine + 0.352233 L-Valine + 0.00280616 Adenosylcobalamin + 0.0137788 DGTP + 0.0182649 DTTP + 0.241799 L-Isoleucine + 0.0137788 DCTP + 0.00280616 Siroheme + 0.0250106 Undecaprenyl diphosphate + 0.00280616 Zinc + 0.00280616 Spermidine + 0.00280616 Potassium + 0.00280616 ACP + 0.00280616 Calcium + 0.00280616 Copper + 0.00280616 Magnesium + 0.00280616 Manganese + 0.00280616 Chloride + 0.00280616 Co2+ + 0.00280616 Ubiquinone-8 + 0.00280616 Menaquinone 8 + 0.00280616 2-Demethylmenaquinone 8 + 0.0250106 Core oligosaccharide lipid A + 0.0311453 Phosphatidylglycerol (dioctadecanoyl, n-C18:0) + 0.0311453 Phosphatidylethanolamine (dioctadecanoyl, n-C18:0) + 0.0250106 PGP + 0.0311453 Cardiolipin (tetraoctadecanoyl, n-C18:0) + proteinsynth + dnarep + rnatrans => 40 H+ + 40 ADP + 39.9972 Phosphate + Biomass: total + 0.484605 Diphosphate + 0.00280616 5,6-Dimethylbenzimidazole + 0.00280616 Cobinamide + 0.00280616 Apoprotein + 0.0250106 PGPm1 | cytosol | - | - | -
R_rxn10199: Peptidoglycan subunit synthesis | Undecaprenyl-diphospho-N-acetylmuramoyl-(N-acetylglucosamine)-L-ala-D-glu-meso-2,6-diaminopimeloyl-D-ala-D-ala + PGPm1 <=> Undecaprenyl diphosphate + PGP | cytosol | - | Psychrobacter_sp._S7_bc06__testmultiplegenomes.RAST.CDS.844 or Psychrobacter_sp._S7_bc06__testmultiplegenomes.RAST.CDS.2337 | -
R_rxn03264: ATP L selenomethione S adenosyltransferase | ATP + H2O + Selenomethionine => H+ + Phosphate + Diphosphate + Se-Adenosylselenomethionine | cytosol | 2.5.1.6 | Psychrobacter_sp._S7_bc06__testmultiplegenomes.RAST.CDS.1614 | -
R_rxn03406: Undecaprenyl diphospho N acetylmuramoyl N acetylglucosamine | ATP + Ammonium + Undecaprenyl-diphospho-N-acetylmuramoyl-(N-acetylglucosamine)-L-alanyl-D-glutamyl-L-lysyl-D-alanyl-D-alanine => H+ + ADP + Phosphate + Undecaprenyl-diphospho-N-acetylmuramoyl-(N-acetylglucosamine)-L-alanyl-D-glutaminyl-L-lysyl-D-alanyl-D-alanine | cytosol | 6.3.1.2 | Psychrobacter_sp._S7_bc06__testmultiplegenomes.RAST.CDS.1376 | -
R_rxn03409: Undecaprenyl diphospho N acetylmuramoyl N acetylglucosamine | ATP + Ammonium + Undecaprenyl-diphospho-N-acetylmuramoyl-(N-acetylglucosamine)-L-ala-D-glu-meso-2,6-diaminopimeloyl-D-ala-D-ala => H+ + ADP + Phosphate + Undecaprenyl-diphospho-N-acetylmuramoyl-(N-acetylglucosamine)-L-alanyl-D-glutaminyl-meso-2,6-diaminopimeloyl-D-alanyl-D-alanine | cytosol | 6.3.1.2 | Psychrobacter_sp._S7_bc06__testmultiplegenomes.RAST.CDS.1376 | -
R_rxn03990: nitric oxide NADPH2 oxygen oxidoreductase | 2 O2 + NADH + 2 Nitric oxide => H+ + NAD+ + 2 Nitrate | cytosol | 1.14.12.17 | Psychrobacter_sp._S7_bc06__testmultiplegenomes.RAST.CDS.1664 | -
R_rxn03991: nitric oxide NADPH2 oxygen oxidoreductase | 2 O2 + NADPH + 2 Nitric oxide => H+ + NADP+ + 2 Nitrate | cytosol | 1.14.12.17 | Psychrobacter_sp._S7_bc06__testmultiplegenomes.RAST.CDS.1664 | -
R_rxn04132: R06063 | H2O + 5-Hydroxyisourate => H+ + CO2 + alltn_R | cytosol | - | unknown gene | -
R_rxn04133: R06064 | H2O + 5-Hydroxyisourate => H+ + CO2 + Allantoin | cytosol | - | unknown gene | -
R_rxn04675: menaquinone biosynthesis protein related | H+ + 2-Oxoglutarate + Isochorismate => Pyruvate + CO2 + 2-Succinyl-6-hydroxy-2,4-cyclohexadiene-1-carboxylate | cytosol | 2.5.1.64, 4.1.1.71, 4.1.3.- | unknown gene | -
R_rxn05247: FACOAL140ISO | ATP + CoA + Fatty acid (Iso-C14:0) => Diphosphate + AMP + itdcoa | cytosol | 6.2.1.3 | Psychrobacter_sp._S7_bc06__testmultiplegenomes.RAST.CDS.1174 or Psychrobacter_sp._S7_bc06__testmultiplegenomes.RAST.CDS.1579 or Psychrobacter_sp._S7_bc06__testmultiplegenomes.RAST.CDS.2314 or Psychrobacter_sp._S7_bc06__testmultiplegenomes.RAST.CDS.1175 or Psychrobacter_sp._S7_bc06__testmultiplegenomes.RAST.CDS.167 or Psychrobacter_sp._S7_bc06__testmultiplegenomes.RAST.CDS.2315 | -
R_rxn10207: isotetradecanoyl glycerol 3 phosphate O acyltransferase | Glycerol 3-phosphate + itdcoa => CoA + 1itdecg3p | cytosol | 2.3.1.15 | Psychrobacter_sp._S7_bc06__testmultiplegenomes.RAST.CDS.135 | -
R_rxn05248: FACOAL150anteiso | ATP + CoA + Fatty acid (Anteiso-C15:0) => Diphosphate + AMP + aipdcoa | cytosol | 6.2.1.3 | Psychrobacter_sp._S7_bc06__testmultiplegenomes.RAST.CDS.167 or Psychrobacter_sp._S7_bc06__testmultiplegenomes.RAST.CDS.1175 or Psychrobacter_sp._S7_bc06__testmultiplegenomes.RAST.CDS.1579 or Psychrobacter_sp._S7_bc06__testmultiplegenomes.RAST.CDS.2314 or Psychrobacter_sp._S7_bc06__testmultiplegenomes.RAST.CDS.1174 or Psychrobacter_sp._S7_bc06__testmultiplegenomes.RAST.CDS.2315 | -
R_rxn10209: anteisopentadecanoyl glycerol 3 phosphate O acyltransferase | Glycerol 3-phosphate + aipdcoa => CoA + 1aipdecg3p | cytosol | 2.3.1.15 | Psychrobacter_sp._S7_bc06__testmultiplegenomes.RAST.CDS.135 | -
R_rxn05249: FACOAL150ISO | ATP + CoA + Fatty acid (Iso-C15:0) => Diphosphate + AMP + ipdcoa | cytosol | 6.2.1.3 | Psychrobacter_sp._S7_bc06__testmultiplegenomes.RAST.CDS.2315 or Psychrobacter_sp._S7_bc06__testmultiplegenomes.RAST.CDS.1175 or Psychrobacter_sp._S7_bc06__testmultiplegenomes.RAST.CDS.167 or Psychrobacter_sp._S7_bc06__testmultiplegenomes.RAST.CDS.1174 or Psychrobacter_sp._S7_bc06__testmultiplegenomes.RAST.CDS.2314 or Psychrobacter_sp._S7_bc06__testmultiplegenomes.RAST.CDS.1579 | -
R_rxn10208: isopentadecanoyl glycerol 3 phosphate O acyltransferase | Glycerol 3-phosphate + ipdcoa => CoA + 1ipdecg3p | cytosol | 2.3.1.15 | Psychrobacter_sp._S7_bc06__testmultiplegenomes.RAST.CDS.135 | -
R_rxn05250: FACOAL160ISO | ATP + CoA + Fatty acid (iso-C16:0) => Diphosphate + AMP + ihdcoa | cytosol | 6.2.1.3 | Psychrobacter_sp._S7_bc06__testmultiplegenomes.RAST.CDS.2314 or Psychrobacter_sp._S7_bc06__testmultiplegenomes.RAST.CDS.1579 or Psychrobacter_sp._S7_bc06__testmultiplegenomes.RAST.CDS.1174 or Psychrobacter_sp._S7_bc06__testmultiplegenomes.RAST.CDS.167 or Psychrobacter_sp._S7_bc06__testmultiplegenomes.RAST.CDS.1175 or Psychrobacter_sp._S7_bc06__testmultiplegenomes.RAST.CDS.2315 | -
R_rxn10210: isohexadecanoyl glycerol 3 phosphate O acyltransferase | Glycerol 3-phosphate + ihdcoa => CoA + 1ihdecg3p | cytosol | 2.3.1.15 | Psychrobacter_sp._S7_bc06__testmultiplegenomes.RAST.CDS.135 | -
R_rxn05251: FACOAL170anteiso | ATP + CoA + Fatty acid (Anteiso-C17:0) => Diphosphate + AMP + aihpdcoa | cytosol | 6.2.1.3 | Psychrobacter_sp._S7_bc06__testmultiplegenomes.RAST.CDS.2315 or Psychrobacter_sp._S7_bc06__testmultiplegenomes.RAST.CDS.1175 or Psychrobacter_sp._S7_bc06__testmultiplegenomes.RAST.CDS.167 or Psychrobacter_sp._S7_bc06__testmultiplegenomes.RAST.CDS.1174 or Psychrobacter_sp._S7_bc06__testmultiplegenomes.RAST.CDS.2314 or Psychrobacter_sp._S7_bc06__testmultiplegenomes.RAST.CDS.1579 | -
R_rxn10206: anteisoheptadecanoyl glycerol 3 phosphate O acyltransferase | Glycerol 3-phosphate + aihpdcoa => CoA + 1aihpdecg3p | cytosol | 2.3.1.15 | Psychrobacter_sp._S7_bc06__testmultiplegenomes.RAST.CDS.135 | -
R_rxn05252: FACOAL170ISO | ATP + CoA + Fatty acid (Iso-C17:0) => Diphosphate + AMP + ihpdcoa | cytosol | 6.2.1.3 | Psychrobacter_sp._S7_bc06__testmultiplegenomes.RAST.CDS.2315 or Psychrobacter_sp._S7_bc06__testmultiplegenomes.RAST.CDS.1174 or Psychrobacter_sp._S7_bc06__testmultiplegenomes.RAST.CDS.2314 or Psychrobacter_sp._S7_bc06__testmultiplegenomes.RAST.CDS.1579 or Psychrobacter_sp._S7_bc06__testmultiplegenomes.RAST.CDS.1175 or Psychrobacter_sp._S7_bc06__testmultiplegenomes.RAST.CDS.167 | -
R_rxn10205: isoheptadecanoyl glycerol 3 phosphate O acyltransferase | Glycerol 3-phosphate + ihpdcoa => CoA + 1ihpdecg3p | cytosol | 2.3.1.15 | Psychrobacter_sp._S7_bc06__testmultiplegenomes.RAST.CDS.135 | -
R_rxn05293: 2C methyl D erythritol 2 4 cyclodiphosphate dehydratase | H+ + NADH + 2-C-methyl-D-erythritol 2,4-cyclodiphosphate => H2O + NAD+ + 1-hydroxy-2-methyl-2-(E)-butenyl 4-diphosphate | cytosol | - | unknown gene | -
R_rxn05360: 4 methyl 3 oxo hexanoyl ACP NADP plus oxidoreductase | H+ + NADPH + 4-methyl-3-oxo-hexanoyl-ACP <=> NADP+ + 4-methyl-3-hydroxy-hexanoyl-ACP | cytosol | 1.1.1.0 | Psychrobacter_sp._S7_bc06__testmultiplegenomes.RAST.CDS.466 | -
R_rxn05361: 4 methyl 3 hydroxy hexanoyl ACP hydro lyase | 4-methyl-3-hydroxy-hexanoyl-ACP <=> H2O + 4mthex2eACP | cytosol | 4.2.1.0 | Psychrobacter_sp._S7_bc06__testmultiplegenomes.RAST.CDS.778 | -
R_rxn05433: 4 methyl trans hex 2 enoyl ACP NAD plus oxidoreductase A specific | H+ + NADH + 4mthex2eACP => NAD+ + 4mhexACP | cytosol | 1.3.1.0 | Psychrobacter_sp._S7_bc06__testmultiplegenomes.RAST.CDS.1361 | -
R_rxn05364: 6 methyl 3 oxo octanoyl ACP NADP plus oxidoreductase | H+ + NADPH + 6m3oocACP <=> NADP+ + 6m3hocACP | cytosol | 1.1.1.0 | Psychrobacter_sp._S7_bc06__testmultiplegenomes.RAST.CDS.466 | -
R_rxn05368: 8 methyl 3 oxo decanoyl ACP NADP plus oxidoreductase | H+ + NADPH + 8m3odcaACP <=> NADP+ + 8m3hdcaACP | cytosol | 1.1.1.0 | Psychrobacter_sp._S7_bc06__testmultiplegenomes.RAST.CDS.466 | -
R_rxn05372: 10 methyl 3 oxo dodecanoyl ACP NADP plus oxidoreductase | H+ + NADPH + 10m3oddcaACP <=> NADP+ + 10m3hddcaACP | cytosol | 1.1.1.0 | Psychrobacter_sp._S7_bc06__testmultiplegenomes.RAST.CDS.466 | -
R_rxn05373: 10 methyl 3 hydroxy dodecanoyl ACP hydro lyase | 10m3hddcaACP <=> H2O + 10mtddec2eACP | cytosol | 4.2.1.0 | Psychrobacter_sp._S7_bc06__testmultiplegenomes.RAST.CDS.778 | -
R_rxn05436: 10 methyl trans dodec 2 enoyl ACP NAD plus oxidoreductase A specific | H+ + NADH + 10mtddec2eACP => NAD+ + 10mddcaACP | cytosol | 1.3.1.0 | Psychrobacter_sp._S7_bc06__testmultiplegenomes.RAST.CDS.1361 | -
R_rxn05376: 12 methyl 3 oxo tetra decanoyl ACP NADP plus oxidoreductase | H+ + NADPH + 12m3omyrsACP <=> NADP+ + 12m3hmyrsACP | cytosol | 1.1.1.0 | Psychrobacter_sp._S7_bc06__testmultiplegenomes.RAST.CDS.466 | -
R_rxn05380: 14 methyl 3 oxo hexa decanoyl ACP NADP plus oxidoreductase | H+ + NADPH + 14m3opalmACP <=> NADP+ + 14m3hpalmACP | cytosol | 1.1.1.0 | Psychrobacter_sp._S7_bc06__testmultiplegenomes.RAST.CDS.466 | -
R_rxn05381: 14 methyl 3 hydroxy hexa decanoyl ACP hydro lyase | 14m3hpalmACP <=> H2O + 14mtpalm2eACP | cytosol | 4.2.1.0 | Psychrobacter_sp._S7_bc06__testmultiplegenomes.RAST.CDS.778 | -
R_rxn05438: 14 methyl trans hexa dec 2 enoyl ACP NAD plus oxidoreductase A specific | H+ + NADH + 14mtpalm2eACP => NAD+ + 14mpalmACP | cytosol | 1.3.1.0 | Psychrobacter_sp._S7_bc06__testmultiplegenomes.RAST.CDS.1361 | -
R_rxn05385: 5 methyl 3 oxo hexanoyl ACP NADP plus oxidoreductase | H+ + NADPH + 5m3ohexACP <=> NADP+ + 5m3hhexACP | cytosol | 1.1.1.0 | Psychrobacter_sp._S7_bc06__testmultiplegenomes.RAST.CDS.466 | -
R_rxn05386: 5 methyl 3 hydroxy hexanoyl ACP hydro lyase | 5m3hhexACP <=> H2O + 5mthex2eACP | cytosol | 4.2.1.0 | Psychrobacter_sp._S7_bc06__testmultiplegenomes.RAST.CDS.778 | -
R_rxn05439: 5 methyl trans hex 2 enoyl ACP NAD plus oxidoreductase A specific | H+ + NADH + 5mthex2eACP => NAD+ + 5mhexACP | cytosol | 1.3.1.0 | Psychrobacter_sp._S7_bc06__testmultiplegenomes.RAST.CDS.1361 | -
R_rxn05389: 7 methyl 3 oxo octanoyl ACP NADP plus oxidoreductase | H+ + NADPH + 7m3oocACP <=> NADP+ + 7m3hocACP | cytosol | 1.1.1.0 | Psychrobacter_sp._S7_bc06__testmultiplegenomes.RAST.CDS.466 | -
R_rxn05390: 7 methyl 3 hydroxy octanoyl ACP hydro lyase | 7m3hocACP <=> H2O + 7mtoct2eACP | cytosol | 4.2.1.0 | Psychrobacter_sp._S7_bc06__testmultiplegenomes.RAST.CDS.778 | -
R_rxn05440: 7 methyl trans oct 2 enoyl ACP NAD plus oxidoreductase A specific | H+ + NADH + 7mtoct2eACP => NAD+ + 7mocACP | cytosol | 1.3.1.0 | Psychrobacter_sp._S7_bc06__testmultiplegenomes.RAST.CDS.1361 | -
R_rxn05393: 9 methyl 3 oxo decanoyl ACP NADP plus oxidoreductase | H+ + NADPH + 9m3odcaACP <=> NADP+ + 9m3hdcaACP | cytosol | 1.1.1.0 | Psychrobacter_sp._S7_bc06__testmultiplegenomes.RAST.CDS.466 | -
R_rxn05397: 11 methyl 3 oxo dodecanoyl ACP NADP plus oxidoreductase | H+ + NADPH + 11m3oddcaACP <=> NADP+ + 11m3hddcaACP | cytosol | 1.1.1.0 | Psychrobacter_sp._S7_bc06__testmultiplegenomes.RAST.CDS.466 | -
R_rxn05398: 11 methyl 3 hydroxy dodecanoyl ACP hydro lyase | 11m3hddcaACP <=> H2O + 11mtddec2eACP | cytosol | 4.2.1.0 | Psychrobacter_sp._S7_bc06__testmultiplegenomes.RAST.CDS.778 | -
R_rxn05442: 11 methyl trans dodec 2 enoyl ACP NAD plus oxidoreductase A specific | H+ + NADH + 11mtddec2eACP => NAD+ + 11mddcaACP | cytosol | 1.3.1.0 | Psychrobacter_sp._S7_bc06__testmultiplegenomes.RAST.CDS.1361 | -
R_rxn05401: 13 methyl 3 oxo tetra decanoyl ACP NADP plus oxidoreductase | H+ + NADPH + 13m3omyrsACP <=> NADP+ + 13m3hmyrsACP | cytosol | 1.1.1.0 | Psychrobacter_sp._S7_bc06__testmultiplegenomes.RAST.CDS.466 | -
R_rxn05405: 15 methyl 3 oxo hexa decanoyl ACP NADP plus oxidoreductase | H+ + NADPH + 15m3opalmACP <=> NADP+ + 15m3hpalmACP | cytosol | 1.1.1.0 | Psychrobacter_sp._S7_bc06__testmultiplegenomes.RAST.CDS.466 | -
R_rxn05406: 15 methyl 3 hydroxy hexa decanoyl ACP hydro lyase | 15m3hpalmACP <=> H2O + 15mtpalm2eACP | cytosol | 4.2.1.0 | Psychrobacter_sp._S7_bc06__testmultiplegenomes.RAST.CDS.778 | -
R_rxn05444: 15 methyl trans hexa dec 2 enoyl ACP NAD plus oxidoreductase A specific | H+ + NADH + 15mtpalm2eACP => NAD+ + 15mpalmACP | cytosol | 1.3.1.0 | Psychrobacter_sp._S7_bc06__testmultiplegenomes.RAST.CDS.1361 | -
R_rxn05410: 4 methyl 3 oxo pentanoyl ACP NADP plus oxidoreductase | H+ + NADPH + 4m3opentACP <=> NADP+ + 4m3hpentACP | cytosol | 1.1.1.0 | Psychrobacter_sp._S7_bc06__testmultiplegenomes.RAST.CDS.466 | -
R_rxn05414: 6 methyl 3 oxo heptanoyl ACP NADP plus oxidoreductase | H+ + NADPH + 6m3oheptACP <=> NADP+ + 6m3hheptACP | cytosol | 1.1.1.0 | Psychrobacter_sp._S7_bc06__testmultiplegenomes.RAST.CDS.466 | -
R_rxn05418: 8 methyl 3 oxo nonanoyl ACP NADP plus oxidoreductase | H+ + NADPH + 8m3ononACP <=> NADP+ + 8m3hnonACP | cytosol | 1.1.1.0 | Psychrobacter_sp._S7_bc06__testmultiplegenomes.RAST.CDS.466 | -
R_rxn05422: 10 methyl 3 oxo undecanoyl ACP NADP plus oxidoreductase | H+ + NADPH + 10m3oundecACP <=> NADP+ + 10m3hundecACP | cytosol | 1.1.1.0 | Psychrobacter_sp._S7_bc06__testmultiplegenomes.RAST.CDS.466 | -
R_rxn05426: 12 methyl 3 oxo tridecanoyl ACP NADP plus oxidoreductase | H+ + NADPH + 12m3otridecACP <=> NADP+ + 12m3htridecACP | cytosol | 1.1.1.0 | Psychrobacter_sp._S7_bc06__testmultiplegenomes.RAST.CDS.466 | -
R_rxn05430: 14 methyl 3 oxo pentadecanoyl ACP NADP plus oxidoreductase | H+ + NADPH + 14m3opentdecACP <=> NADP+ + 14m3hpentdecACP | cytosol | 1.1.1.0 | Psychrobacter_sp._S7_bc06__testmultiplegenomes.RAST.CDS.466 | -
R_rxn05434: 6 methyl trans oct 2 enoyl ACP NAD plus oxidoreductase A specific | H+ + NADH + 6mtoct2eACP => NAD+ + 6mocACP | cytosol | 1.3.1.0 | Psychrobacter_sp._S7_bc06__testmultiplegenomes.RAST.CDS.1361 | -
R_rxn05435: 8 methyl trans dec 2 enoyl ACP NAD plus oxidoreductase A specific | H+ + NADH + 8mtdec2eACP => NAD+ + 8mdcaACP | cytosol | 1.3.1.0 | Psychrobacter_sp._S7_bc06__testmultiplegenomes.RAST.CDS.1361 | -
R_rxn05437: 12 methyl trans tetra dec 2 enoyl ACP NAD plus oxidoreductase A specific | H+ + NADH + 12mtmrs2eACP => NAD+ + 12mmyrsACP | cytosol | 1.3.1.0 | Psychrobacter_sp._S7_bc06__testmultiplegenomes.RAST.CDS.1361 | -
R_rxn05441: 9 methyl trans dec 2 enoyl ACP NAD plus oxidoreductase A specific | H+ + NADH + 9mtdec2eACP => NAD+ + 9mdcaACP | cytosol | 1.3.1.0 | Psychrobacter_sp._S7_bc06__testmultiplegenomes.RAST.CDS.1361 | -
R_rxn05443: 13 methyl trans tetra dec 2 enoyl ACP NAD plus oxidoreductase A specific | H+ + NADH + 13mtmrs2eACP => NAD+ + 13mmyrsACP | cytosol | 1.3.1.0 | Psychrobacter_sp._S7_bc06__testmultiplegenomes.RAST.CDS.1361 | -
R_rxn05445: 4 methyl trans pent 2 enoyl ACP NAD plus oxidoreductase A specific | H+ + NADH + 4mtpent2eACP => NAD+ + 4mpentACP | cytosol | 1.3.1.0 | Psychrobacter_sp._S7_bc06__testmultiplegenomes.RAST.CDS.1361 | -
R_rxn05446: 6 methyl trans hept 2 enoyl ACP NAD plus oxidoreductase A specific | H+ + NADH + 6mthept2eACP => NAD+ + 6mheptACP | cytosol | 1.3.1.0 | Psychrobacter_sp._S7_bc06__testmultiplegenomes.RAST.CDS.1361 | -
R_rxn05447: 8 methyl trans non 2 enoyl ACP NAD plus oxidoreductase A specific | H+ + NADH + 8mtnon2eACP => NAD+ + 8mnonACP | cytosol | 1.3.1.0 | Psychrobacter_sp._S7_bc06__testmultiplegenomes.RAST.CDS.1361 | -
R_rxn05448: 10 methyl trans undec 2 enoyl ACP NAD plus oxidoreductase A specific | H+ + NADH + 10mtundec2eACP => NAD+ + 10mundecACP | cytosol | 1.3.1.0 | Psychrobacter_sp._S7_bc06__testmultiplegenomes.RAST.CDS.1361 | -
R_rxn05449: 12 methyl trans tridec 2 enoyl ACP NAD plus oxidoreductase A specific | H+ + NADH + 12mttritec2eACP => NAD+ + 12mtridecACP | cytosol | 1.3.1.0 | Psychrobacter_sp._S7_bc06__testmultiplegenomes.RAST.CDS.1361 | -
R_rxn05450: 14 methyl trans pentadec 2 enoyl ACP NAD plus oxidoreductase A specific | H+ + NADH + 14mtpentdec2eACP => NAD+ + 14mpentdecACP | cytosol | 1.3.1.0 | Psychrobacter_sp._S7_bc06__testmultiplegenomes.RAST.CDS.1361 | -
R_rxn05457: Acyl carrier protein acetyltransferase | CoA + Myristoyl-ACP (n-C14:0ACP) <=> Tetradecanoyl-CoA (n-C14:0CoA) + ACP | cytosol | - | Psychrobacter_sp._S7_bc06__testmultiplegenomes.RAST.CDS.587 | -
R_rxn05459: stearyl ACP acyl carrier protein transferase | H+ + CoA + Octadecanoyl-ACP (n-C18:0ACP) <=> ACP + Stearoyl-CoA (n-C18:0CoA) | cytosol | 2.3.1.3 | Psychrobacter_sp._S7_bc06__testmultiplegenomes.RAST.CDS.587 | -
R_rxn08015: acyl acyl carrier protein synthetase n C14 1 | ATP + ACP + Tetradecenoate (n-C14:1) => 2 H+ + Diphosphate + AMP + Cis-tetradec-7-enoyl-[acyl-carrier protein] (n-C14:1) | cytosol | 6.2.1.20 | Psychrobacter_sp._S7_bc06__testmultiplegenomes.RAST.CDS.589 | -
R_rxn08548: glycerol 3 phosphate acyltransferase C14 1 | 2 H+ + Glycerol 3-phosphate + Cis-tetradec-7-enoyl-[acyl-carrier protein] (n-C14:1) => ACP + 1-tetradec-7-enoyl-sn-glycerol 3-phosphate | cytosol | 2.3.1.15 | Psychrobacter_sp._S7_bc06__testmultiplegenomes.RAST.CDS.135 or Psychrobacter_sp._S7_bc06__testmultiplegenomes.RAST.CDS.589 | -
R_rxn08798: Lysophospholipase L1 2 acylglycerophosphotidate n C14 1 periplasm | H2O + 1-tetradec-7-enoyl-sn-glycerol 3-phosphate => 2 H+ + Glycerol 3-phosphate + Tetradecenoate (n-C14:1) | cytosol | 3.1.1.5 | Psychrobacter_sp._S7_bc06__testmultiplegenomes.RAST.CDS.757 or Psychrobacter_sp._S7_bc06__testmultiplegenomes.RAST.CDS.1741 | -
R_rxn08546: glycerol 3 phosphate acyltransferase C12 0 | Glycerol 3-phosphate + Dodecanoyl-ACP (n-C12:0ACP) => ACP + 1-dodecanoyl-sn-glycerol 3-phosphate | cytosol | 2.3.1.15 | Psychrobacter_sp._S7_bc06__testmultiplegenomes.RAST.CDS.135 or Psychrobacter_sp._S7_bc06__testmultiplegenomes.RAST.CDS.589 | -
R_rxn08796: Lysophospholipase L1 2 acylglycerophosphotidate n C12 0 periplasm | H2O + 1-dodecanoyl-sn-glycerol 3-phosphate <=> H+ + Glycerol 3-phosphate + Dodecanoate (n-C12:0) | cytosol | 3.1.1.5 | Psychrobacter_sp._S7_bc06__testmultiplegenomes.RAST.CDS.757 or Psychrobacter_sp._S7_bc06__testmultiplegenomes.RAST.CDS.1741 | -
R_rxn08020: laurate acyl carrier protein ligase | ATP + ACP + Dodecanoate (n-C12:0) => H+ + Diphosphate + AMP + Dodecanoyl-ACP (n-C12:0ACP) | cytosol | 6.2.1.20 | Psychrobacter_sp._S7_bc06__testmultiplegenomes.RAST.CDS.589 | -
R_rxn08803: Lysophospholipase L1 2 acylglycerophosphoethanolamine n C12 0 periplasm | H2O + 1-Acyl-sn-glycero-3-phosphoethanolamine (n-C12:0) <=> H+ + Sn-Glycero-3-phosphoethanolamine + Dodecanoate (n-C12:0) | cytosol | 3.1.1.5 | Psychrobacter_sp._S7_bc06__testmultiplegenomes.RAST.CDS.1741 or Psychrobacter_sp._S7_bc06__testmultiplegenomes.RAST.CDS.757 | -
R_rxn08810: Lysophospholipase L1 2 acylglycerophosphoglycerol n C12 0 periplasm | H2O + 1-Acyl-sn-glycero-3-phosphoglycerol (n-C12:0) <=> H+ + Dodecanoate (n-C12:0) + Glycerophosphoglycerol | cytosol | 3.1.1.5 | Psychrobacter_sp._S7_bc06__testmultiplegenomes.RAST.CDS.757 or Psychrobacter_sp._S7_bc06__testmultiplegenomes.RAST.CDS.1741 | -
R_rxn08817: Lysophospholipase L2 2 acylglycerophosphotidate n C12 0 | H2O + 2-dodecanoyl-sn-glycerol 3-phosphate <=> 2 H+ + Glycerol 3-phosphate + Dodecanoate (n-C12:0) | cytosol | 3.1.1.5 | Psychrobacter_sp._S7_bc06__testmultiplegenomes.RAST.CDS.757 or Psychrobacter_sp._S7_bc06__testmultiplegenomes.RAST.CDS.1741 | -
R_rxn08838: Lysophospholipase L2 2 acylglycerophosphoethanolamine n C12 0 | H2O + 2-Acyl-sn-glycero-3-phosphoethanolamine (n-C12:0) <=> H+ + Sn-Glycero-3-phosphoethanolamine + Dodecanoate (n-C12:0) | cytosol | 3.1.1.5 | Psychrobacter_sp._S7_bc06__testmultiplegenomes.RAST.CDS.1741 or Psychrobacter_sp._S7_bc06__testmultiplegenomes.RAST.CDS.757 | -
R_rxn08845: Lysophospholipase L2 2 acylglycerophosphoglycerol n C12 0 | H2O + 2-Acyl-sn-glycero-3-phosphoglycerol (n-C12:0) <=> H+ + Dodecanoate (n-C12:0) + Glycerophosphoglycerol | cytosol | 3.1.1.5 | Psychrobacter_sp._S7_bc06__testmultiplegenomes.RAST.CDS.1741 or Psychrobacter_sp._S7_bc06__testmultiplegenomes.RAST.CDS.757 | -
R_rxn08669: Glycerophosphodiester phosphodiesterase | H2O + Glycerophosphoglycerol => H+ + Glycerol 3-phosphate + Glycerol | cytosol | 3.1.4.46 | Psychrobacter_sp._S7_bc06__testmultiplegenomes.RAST.CDS.1505 | -
R_rxn08547: glycerol 3 phosphate acyltransferase C14 0 | Glycerol 3-phosphate + Myristoyl-ACP (n-C14:0ACP) => ACP + 1-tetradecanoyl-sn-glycerol 3-phosphate | cytosol | 2.3.1.15 | Psychrobacter_sp._S7_bc06__testmultiplegenomes.RAST.CDS.135 | -
R_rxn08084: 1 tetradecanoyl sn glycerol 3 phosphate O acyltransferase n C14 0 | H+ + Myristoyl-ACP (n-C14:0ACP) + 1-tetradecanoyl-sn-glycerol 3-phosphate => ACP + 1,2-ditetradecanoyl-sn-glycerol 3-phosphate | cytosol | 2.3.1.51 | Psychrobacter_sp._S7_bc06__testmultiplegenomes.RAST.CDS.441 | -
R_rxn08017: acyl acyl carrier protein synthetase n C16 1 | ATP + ACP + Hexadecenoate (n-C16:1) => 2 H+ + Diphosphate + AMP + Cis-hexadec-9-enoyl-[acyl-carrier protein] (n-C16:1) | cytosol | 6.2.1.20 | Psychrobacter_sp._S7_bc06__testmultiplegenomes.RAST.CDS.589 | -
R_rxn08550: glycerol 3 phosphate acyltransferase C16 1 | 2 H+ + Glycerol 3-phosphate + Cis-hexadec-9-enoyl-[acyl-carrier protein] (n-C16:1) => ACP + 1-hexadec-9-enoyl-sn-glycerol 3-phosphate | cytosol | 2.3.1.15 | Psychrobacter_sp._S7_bc06__testmultiplegenomes.RAST.CDS.135 | -
R_rxn08800: Lysophospholipase L1 2 acylglycerophosphotidate n C16 1 periplasm | H2O + 1-hexadec-9-enoyl-sn-glycerol 3-phosphate <=> 2 H+ + Glycerol 3-phosphate + Hexadecenoate (n-C16:1) | cytosol | 3.1.1.5 | Psychrobacter_sp._S7_bc06__testmultiplegenomes.RAST.CDS.1741 or Psychrobacter_sp._S7_bc06__testmultiplegenomes.RAST.CDS.757 | -
R_rxn08549: glycerol 3 phosphate acyltransferase C16 0 | 2 H+ + Glycerol 3-phosphate + Palmitoyl-ACP (n-C16:0ACP) => ACP + 1-hexadecanoyl-sn-glycerol 3-phosphate | cytosol | 2.3.1.15 | Psychrobacter_sp._S7_bc06__testmultiplegenomes.RAST.CDS.135 or Psychrobacter_sp._S7_bc06__testmultiplegenomes.RAST.CDS.589 | -
R_rxn08799: Lysophospholipase L1 2 acylglycerophosphotidate n C16 0 periplasm | H2O + 1-hexadecanoyl-sn-glycerol 3-phosphate <=> 2 H+ + Glycerol 3-phosphate + Hexadecanoate (n-C16:0) | cytosol | 3.1.1.5 | Psychrobacter_sp._S7_bc06__testmultiplegenomes.RAST.CDS.1741 or Psychrobacter_sp._S7_bc06__testmultiplegenomes.RAST.CDS.757 | -
R_rxn08551: glycerol 3 phosphate acyltransferase C18 0 | H+ + Glycerol 3-phosphate + Octadecanoyl-ACP (n-C18:0ACP) => ACP + 1-octadecanoyl-sn-glycerol 3-phosphate | cytosol | 2.3.1.15 | Psychrobacter_sp._S7_bc06__testmultiplegenomes.RAST.CDS.135 | -
R_rxn08801: Lysophospholipase L1 2 acylglycerophosphotidate n C18 0 periplasm | H2O + 1-octadecanoyl-sn-glycerol 3-phosphate <=> H+ + Glycerol 3-phosphate + Octadecanoate (n-C18:0) | cytosol | 3.1.1.5 | Psychrobacter_sp._S7_bc06__testmultiplegenomes.RAST.CDS.757 or Psychrobacter_sp._S7_bc06__testmultiplegenomes.RAST.CDS.1741 | -
R_rxn08552: glycerol 3 phosphate acyltransferase C18 1 | 2 H+ + Glycerol 3-phosphate + Cis-octadec-11-enoyl-[acyl-carrier protein] (n-C18:1) => ACP + 1-octadec-11-enoyl-sn-glycerol 3-phosphate | cytosol | 2.3.1.15 | Psychrobacter_sp._S7_bc06__testmultiplegenomes.RAST.CDS.135 | -
R_rxn08089: 1 octadec 7 enoyl sn glycerol 3 phosphate O acyltransferase n C18 1 | H+ + 1-octadec-11-enoyl-sn-glycerol 3-phosphate + Cis-octadec-11-enoyl-[acyl-carrier protein] (n-C18:1) => ACP + 1,2-dioctadec-11-enoyl-sn-glycerol 3-phosphate | cytosol | 2.3.1.51 | Psychrobacter_sp._S7_bc06__testmultiplegenomes.RAST.CDS.441 | -
R_rxn08300: diacylglycerol kinase n C18 1 | ATP + 1,2-Diacyl-sn-glycerol (dioctadec-11-enoyl, n-C18:1) <=> ADP + 1,2-dioctadec-11-enoyl-sn-glycerol 3-phosphate | cytosol | 2.7.1.107 | Psychrobacter_sp._S7_bc06__testmultiplegenomes.RAST.CDS.1911 | -
R_rxn08312: CDP diacylglycerol synthetase n C18 1 | CTP + 1,2-dioctadec-11-enoyl-sn-glycerol 3-phosphate => H+ + Diphosphate + CDP-1,2-dioctadec-11-enoylglycerol | cytosol | 2.7.7.41 | Psychrobacter_sp._S7_bc06__testmultiplegenomes.RAST.CDS.773 or Psychrobacter_sp._S7_bc06__testmultiplegenomes.RAST.CDS.691 | -
R_rxn09114: Phosphatidylglycerol synthase n C18 1 | Glycerol 3-phosphate + CDP-1,2-dioctadec-11-enoylglycerol <=> CMP + Phosphatidylglycerophosphate (dioctadec-11-enoyl, n-C18:1) | cytosol | 2.7.8.5 | Psychrobacter_sp._S7_bc06__testmultiplegenomes.RAST.CDS.215 | -
R_rxn09107: phosphatidylglycerol phosphate phosphatase periplasm n C18 1 | H2O + Phosphatidylglycerophosphate (dioctadec-11-enoyl, n-C18:1) => H+ + Phosphate + Phosphatidylglycerol (dioctadec-11-enoyl, n-C18:1) | cytosol | 3.1.3.27 | Psychrobacter_sp._S7_bc06__testmultiplegenomes.RAST.CDS.2595 | -
R_rxn09211: Phosphatidylserine syntase n C18 1 | L-Serine + CDP-1,2-dioctadec-11-enoylglycerol => 2 H+ + CMP + Phosphatidylserine (dioctadec-11-enoyl, n-C18:1) | cytosol | 2.7.8.8 | Psychrobacter_sp._S7_bc06__testmultiplegenomes.RAST.CDS.634 | -
R_rxn09203: Phosphatidylserine decarboxylase n C18 1 | 2 H+ + Phosphatidylserine (dioctadec-11-enoyl, n-C18:1) => CO2 + Phosphatidylethanolamine (dioctadec-11-enoyl, n-C18:1) | cytosol | 4.1.1.65 | Psychrobacter_sp._S7_bc06__testmultiplegenomes.RAST.CDS.2386 | -
R_rxn08802: Lysophospholipase L1 2 acylglycerophosphotidate n C18 1 periplasm | H2O + 1-octadec-11-enoyl-sn-glycerol 3-phosphate <=> 2 H+ + Glycerol 3-phosphate + Octadecenoate (n-C18:1) | cytosol | 3.1.1.5 | Psychrobacter_sp._S7_bc06__testmultiplegenomes.RAST.CDS.1741 or Psychrobacter_sp._S7_bc06__testmultiplegenomes.RAST.CDS.757 | -
R_rxn08557: glycerol 3 phosphate dehydrogenase menaquinone 8 | Glycerol 3-phosphate + Menaquinone 8 => Dihydroxyacetone phosphate + Menaquinol 8 | cytosol | 1.1.99.5 | Psychrobacter_sp._S7_bc06__testmultiplegenomes.RAST.CDS.2709 | -
R_rxn00743: Glycerone phosphate phosphohydrolase | H2O + Dihydroxyacetone phosphate => Phosphate + Dihydroxyacetone | cytosol | 3.1.3.1, 3.1.3.2 | Psychrobacter_sp._S7_bc06__testmultiplegenomes.RAST.CDS.2660 | -
R_rxn08527: fumarate reductase | Fumarate + Menaquinol 8 <=> Succinate + Menaquinone 8 | cytosol | 1.3.99.1 | Psychrobacter_sp._S7_bc06__testmultiplegenomes.RAST.CDS.86 and Psychrobacter_sp._S7_bc06__testmultiplegenomes.RAST.CDS.85 | -
R_rxn08336: dihydroorotic acid menaquinone 8 | dhor_S + Menaquinone 8 => Orotate + Menaquinol 8 | cytosol | 1.3.3.1 | Psychrobacter_sp._S7_bc06__testmultiplegenomes.RAST.CDS.1061 | -